One subsystem of mbry_add_bio_from_modelseed (xinlia/BuildGEM), a genome-scale metabolic model of Methylocystis bryophila: 15 reactions.
The model file names no subsystems; reactions are grouped by the subsystem or pathway that their identifiers have in BiGG, VMH, KEGG or MetaCyc, so a group may be only a fragment of its pathway.

reaction | equation | compartment | EC | gene rule | PMID
6-Carboxyhexanoyl-CoA:L-alanine C-carboxyhexanoyltransferase (decarboxylating) | Pimeloyl-CoA + L-Alanine + H+ -> CoA + CO2 + 8-Amino-7-oxononanoate | cytosol | 2.3.1.47 | - | -
S-Adenosyl-L-methionine:8-amino-7-oxononanoate aminotransferase | 8-Amino-7-oxononanoate + S-Adenosyl-L-methionine -> S-Adenosyl-4-methylthio-2-oxobutanoate + 7-8-Diaminononanoate | cytosol | 2.6.1.62 | - | -
7,8-Diaminononanoate:carbon-dioxide cyclo-ligase | 7-8-Diaminononanoate + ATP + CO2 -> ADP + Phosphate + 3 H+ + Dethiobiotin | cytosol | 6.3.3.3 | - | -
dethiobiotin:sulfur sulfurtransferase | S + Dethiobiotin + 2 e- + 2 S-Adenosyl-L-methionine -> 2 5'-Deoxyadenosine + 2 L-Methionine + BIOT | cytosol | 2.8.1.6 | - | -
Biotin:CoA ligase (AMP-forming) | BIOT + ATP -> PPi + Biotinyl-5-AMP | cytosol | 6.2.1.11, 6.3.4.10, 6.3.4.11 | - | -
Biotinyl-5'-AMP:apo-[carboxylase] ligase (AMP-forming) | Biotinyl-5-AMP + Apo-[carboxylase] -> Holo-[carboxylase] + AMP + 2 H+ | cytosol | 6.3.4.10, 6.3.4.11, 6.3.4.15 | - | -
RXN-11484 | 7-Hydroxy-7-oxoheptanoyl-[acyl-carrier protein] + L-Alanine + H+ -> CO2 + 8-Amino-7-oxononanoate + ACP | cytosol | 2.3.1.47 | - | -
malonyl-[acyl-carrier protein]-methyl-ester:malonyl-[acyl-carrier protein] C-acyltransferase | Malonyl-CoA methyl ester + Malonyl-acyl-carrierprotein- -> CO2 + ACP + 3-Ketoglutaryl-[acp] methyl ester | cytosol | - | - | -
3-hydroxyglutaryl-[acp]-methyl-ester:NADP+ oxidoreductase | 3-Ketoglutaryl-[acp] methyl ester + NADPH + H+ -> 3-Hydroxyglutaryl-[acp] methyl ester + NADP | cytosol | - | - | -
3-hydroxyglutaryl-[acp]-methyl-ester hydro-lyase | 3-Hydroxyglutaryl-[acp] methyl ester -> Enoylglutaryl-[acp] methyl ester + H2O | cytosol | - | - | -
glutaryl-[acp]-methyl-ester:NADP+ oxidoreductase | NADPH + H+ + Enoylglutaryl-[acp] methyl ester -> Glutaryl-[acp] methyl ester + NADP | cytosol | - | - | -
glutaryl-[acp]-methyl-ester:malonyl-[acyl-carrier protein] C-acyltransferase (decarboxylating) | Malonyl-acyl-carrierprotein- + Glutaryl-[acp] methyl ester -> 3-Ketopimeloyl-[acp] methyl ester + CO2 + ACP | cytosol | - | - | -
3-hydroxypimeloyl-[acp]-methyl-ester:NADP+ oxidoreductase | NADPH + H+ + 3-Ketopimeloyl-[acp] methyl ester -> 3-Hydroxypimeloyl-[acp] methyl ester + NADP | cytosol | - | - | -
3-hydroxypimeloyl-[acp]-methyl-ester hydro-lyase | 3-Hydroxypimeloyl-[acp] methyl ester -> Enoylpimeloyl-[acp] methyl ester + H2O | cytosol | - | - | -
pimelyl-[acyl-carrier protein]-methyl-ester:NADP+ oxidoreductase | NADPH + H+ + Enoylpimeloyl-[acp] methyl ester -> O-[S-(6-methoxycarbonylhexanoyl)pantetheine-4'-phosphoryl]-L-serine(1-) residue + NADP | cytosol | - | - | -

Subsystem: Biotin metabolism